NAD metabolism in Staphylococcus aureus KT Y21
Subsystem of AGORA2 Staphylococcus aureus KT Y21, a genome-scale metabolic model of Staphylococcus aureus KT Y21, version 2.01. It holds 10 reactions and 8 genes.

1. NAD Kinase, EC 2.7.1.23
   ATP + Nicotinamide adenine dinucleotide → ADP + proton + Nicotinamide adenine dinucleotide phosphate  (cytosol)
   Genes: C428_RS12580

2. NAD kinase (dTTP), EC 2.7.1.23
   dTTP + Nicotinamide adenine dinucleotide → dTDP + proton + Nicotinamide adenine dinucleotide phosphate  (cytosol)
   Genes: C428_RS12580

3. Purine-Nucleoside Phosphorylase, EC 2.4.2.-, 2.4.2.1
   hydrogenphosphate + N-Ribosylnicotinamide ⇌ proton + Nicotinamide + alpha-D-Ribose 1-phosphate  (cytosol)
   Genes: C428_RS09090 or C428_RS15825

4. nicotinamidase, EC 3.5.1.19
   Water + Nicotinamide → Nicotinate + Ammonium  (cytosol)
   Genes: C428_RS13530

5. NAPRTase, EC 2.4.2.11
   proton + Nicotinate + 5-Phospho-alpha-D-ribose 1-diphosphate → Nicotinate D-ribonucleotide + Diphosphate  (cytosol)
   Genes: C428_RS13555

6. Nicotinate-Nucleotide Adenylyltransferase, EC 2.7.7.1, 2.7.7.18
   ATP + proton + Nicotinate D-ribonucleotide → Deamino-NAD+ + Diphosphate  (cytosol)
   Genes: 1231382.3.2283_4.peg

7. NAD synthase (nh3), EC 6.3.1.5, 6.3.5.1
   ATP + Deamino-NAD+ + Ammonium → AMP + proton + Nicotinamide adenine dinucleotide + Diphosphate  (cytosol)
   Genes: 1231382.3.1957.peg

8. Nicotinate-nucleotide dimethylbenzimidazole phosphoribosyltransferase, EC 2.4.2.21
   5,6-Dimethylbenzimidazole + Nicotinate D-ribonucleotide → N1-(5-Phospho-alpha-D-ribosyl)-5,6-dimethylbenzimidazole + proton + Nicotinate  (cytosol)

9. nucleotide phosphatase, EC 2.4.2.1
   proton + Nicotinate + alpha-D-Ribose 1-phosphate ⇌ Nicotinate D-ribonucleoside + hydrogenphosphate  (cytosol)
   Genes: C428_RS09090 or C428_RS15825

10. Nicotinate D-Ribonucleotide Phosphohydrolase, EC 3.1.3.-, 3.1.3.5
   Water + Nicotinate D-ribonucleotide → Nicotinate D-ribonucleoside + hydrogenphosphate  (cytosol)
   Genes: C428_RS11065